Cecum.out.p_ctg.gfa.seq.fa.len.linear.fa.bin.852 (ParkinsonLab/ChickenGIT_modeling): stearate biosynthesis II (bacteria and plants)
Organism: an organism or community that the file does not name
76 reactions and 4 genes.

reaction | equation | compartment | EC | gene rule | PMID
rxn00873_c0: Butanoate:CoA ligase (AMP-forming) | ATP + CoA + Butyrate -> H+ + PPi + AMP + Butyryl-CoA | cytosol | 6.2.1.2, 6.2.1.3 | sequence_4_156327_157814 | -
rxn00947_c0: Palmitate:CoA ligase (AMP-forming) | ATP + CoA + Palmitate -> H+ + PPi + AMP + Palmitoyl-CoA | cytosol | 6.2.1.2, 6.2.1.3 | sequence_4_156327_157814 | -
rxn05247_c0: FACOAL140(ISO) | ATP + CoA + fa1 -> PPi + AMP + fa1coa | cytosol | 6.2.1.2, 6.2.1.3 | sequence_4_156327_157814 | -
rxn05248_c0: FACOAL150(anteiso) | ATP + CoA + fa4 -> PPi + AMP + fa4coa | cytosol | 6.2.1.2, 6.2.1.3 | sequence_4_156327_157814 | -
rxn05249_c0: FACOAL150(ISO) | ATP + CoA + fa3 -> PPi + AMP + fa3coa | cytosol | 6.2.1.2, 6.2.1.3 | sequence_4_156327_157814 | -
rxn05250_c0: FACOAL160(ISO) | ATP + CoA + fa6 -> PPi + AMP + fa6coa | cytosol | 6.2.1.2, 6.2.1.3 | sequence_4_156327_157814 | -
rxn05251_c0: FACOAL170(anteiso) | ATP + CoA + fa12 -> PPi + AMP + fa12coa | cytosol | 6.2.1.2, 6.2.1.3 | sequence_4_156327_157814 | -
rxn05252_c0: FACOAL170(ISO) | ATP + CoA + fa11 -> PPi + AMP + fa11coa | cytosol | 6.2.1.2, 6.2.1.3 | sequence_4_156327_157814 | -
rxn05322_c0: Butyryl-[acyl-carrier protein]:malonyl-CoA C-acyltransferase(decarboxylating, oxoacyl- and enoyl-reducing) | H+ + NADH + But-2-enoyl-[acyl-carrier protein] -> NAD + Butyryl-ACP | cytosol | 2.3.1.85, 2.3.1.86 | sequence_4_156228_157802 | -
rxn05346_c0: butyryl-[acyl-carrier protein]:malonyl-[acyl-carrier-protein] C-acyltransferase (decarboxylating) | H+ + Butyryl-ACP + Malonyl-acyl-carrierprotein- -> CO2 + 3-Oxohexanoyl-[acp] + ACP | cytosol | 2.3.1.179, 2.3.1.41 | sequence_4_154916_156139 or sequence_4_156228_157802 | -
rxn05337_c0: (3R)-3-Hydroxyhexanoyl-[acyl-carrier-protein]:NADP+ oxidoreductase | NADP + D-3-Hydroxyhexanoyl-[acp] <-> H+ + NADPH + 3-Oxohexanoyl-[acp] | cytosol | 2.3.1.85, 2.3.1.86 | sequence_4_156228_157802 | -
rxn05324_c0: Dodecanoyl-[acyl-carrier protein]:malonyl-CoA C-acyltransferase(decarboxylating, oxoacyl- and enoyl-reducing) | H+ + NADH + (2E)-Dodecenoyl-[acp] -> NAD + Dodecanoyl-ACP | cytosol | 2.3.1.85, 2.3.1.86 | sequence_4_156228_157802 | -
rxn05345_c0: dodecanoyl-[acyl-carrier-protein]:malonyl-[acyl-carrier-protein] C-acyltransferase (decarboxylating) | H+ + Dodecanoyl-ACP + Malonyl-acyl-carrierprotein- -> CO2 + 3-oxotetradecanoyl-acp + ACP | cytosol | 2.3.1.179, 2.3.1.41 | sequence_4_154916_156139 or sequence_4_156228_157802 | -
rxn05342_c0: (3R)-3-Hydroxytetradecanoyl-[acyl-carrier-protein]:NADP+ oxidoreductase | NADP + HMA <-> H+ + NADPH + 3-oxotetradecanoyl-acp | cytosol | 2.3.1.85, 2.3.1.86 | sequence_4_156228_157802 | -
rxn06556_c0: Dodecanoyl-[acyl-carrier-protein] hydrolase | H2O + Dodecanoyl-ACP -> H+ + ACP + ddca | cytosol | 3.1.2.21 | sequence_7_137597_135354 | -
rxn09452_c0: acyl-coenzyme A ligase | ATP + CoA + ddca -> H+ + PPi + AMP + Lauroyl-CoA | cytosol | 6.2.1.2, 6.2.1.3 | sequence_4_156327_157814 | -
rxn05330_c0: (3R)-3-Hydroxybutanoyl-[acyl-carrier-protein] hydro-lyase | D-3-Hydroxyhexanoyl-[acp] <-> H2O + (2E)-Hexenoyl-[acp] | cytosol | 2.3.1.85, 2.3.1.86 | sequence_4_156228_157802 | -
rxn05326_c0: Hexanoyl-[acyl-carrier protein]:malonyl-CoA C-acyltransferase(decarboxylating, oxoacyl- and enoyl-reducing) | H+ + NADH + (2E)-Hexenoyl-[acp] -> NAD + Hexanoyl-ACP | cytosol | 2.3.1.85, 2.3.1.86 | sequence_4_156228_157802 | -
rxn05350_c0: hexanoyl-[acyl-carrier protein]:malonyl-[acyl-carrier-protein] C-acyltransferase (decarboxylating) | H+ + Hexanoyl-ACP + Malonyl-acyl-carrierprotein- -> CO2 + 3-oxooctanoyl-acp + ACP | cytosol | 2.3.1.179, 2.3.1.41 | sequence_4_154916_156139 or sequence_4_156228_157802 | -
rxn05341_c0: (3R)-3-Hydroxyoctanoyl-[acyl-carrier-protein]:NADP+ oxidoreductase | NADP + (R)-3-Hydroxyoctanoyl-[acyl-carrier protein] <-> H+ + NADPH + 3-oxooctanoyl-acp | cytosol | 2.3.1.85, 2.3.1.86 | sequence_4_156228_157802 | -
rxn05332_c0: (3R)-3-Hydroxypalmitoyl-[acyl-carrier-protein] hydro-lyase | R-3-hydroxypalmitoyl-acyl-carrierprotein- <-> H2O + (2E)-Hexadecenoyl-[acp] | cytosol | 2.3.1.85, 2.3.1.86 | sequence_4_156228_157802 | -
rxn05328_c0: Hexadecanoyl-[acyl-carrier protein]:malonyl-CoA C-acyltransferase(decarboxylating, oxoacyl- and enoyl-reducing) | H+ + NADH + (2E)-Hexadecenoyl-[acp] -> NAD + hexadecanoyl-acp | cytosol | 2.3.1.85, 2.3.1.86 | sequence_4_156228_157802 | -
rxn05334_c0: (3R)-3-Hydroxybutanoyl-[acyl-carrier-protein] hydro-lyase | (R)-3-Hydroxyoctanoyl-[acyl-carrier protein] -> H2O + (2E)-Octenoyl-[acp] | cytosol | 2.3.1.85, 2.3.1.86 | sequence_4_156228_157802 | -
rxn05325_c0: Octanoyl-[acyl-carrier protein]:malonyl-CoA C-acyltransferase(decarboxylating, oxoacyl- and enoyl-reducing) | H+ + NADH + (2E)-Octenoyl-[acp] -> NAD + Octanoyl-ACP | cytosol | 2.3.1.85, 2.3.1.86 | sequence_4_156228_157802 | -
rxn05343_c0: Octanoyl-[acyl-carrier protein]:malonyl-[acyl-carrier-protein] C-acyltransferase (decarboxylating) | H+ + Octanoyl-ACP + Malonyl-acyl-carrierprotein- -> CO2 + 3-oxodecanoyl-acp + ACP | cytosol | 2.3.1.179, 2.3.1.41 | sequence_4_154916_156139 or sequence_4_156228_157802 | -
rxn05338_c0: (3R)-3-Hydroxydecanoyl-[acyl-carrier-protein]:NADP+ oxidoreductase | H+ + NADPH + 3-oxodecanoyl-acp -> NADP + (R)-3-Hydroxydecanoyl-[acyl-carrier protein] | cytosol | 2.3.1.85, 2.3.1.86 | sequence_4_156228_157802 | -
rxn05333_c0: (3R)-3-Hydroxybutanoyl-[acyl-carrier-protein] hydro-lyase | (R)-3-Hydroxydecanoyl-[acyl-carrier protein] <-> H2O + (2E)-Decenoyl-[acp] | cytosol | 2.3.1.85, 2.3.1.86 | sequence_4_156228_157802 | -
rxn05327_c0: Decanoyl-[acyl-carrier protein]:malonyl-CoA C-acyltransferase(decarboxylating, oxoacyl- and enoyl-reducing) | H+ + NADH + (2E)-Decenoyl-[acp] -> NAD + Decanoyl-ACP | cytosol | 2.3.1.85, 2.3.1.86 | sequence_4_156228_157802 | -
rxn05348_c0: Decanoyl-[acyl-carrier protein]:malonyl-[acyl-carrier-protein] C-acyltransferase (decarboxylating) | H+ + Decanoyl-ACP + Malonyl-acyl-carrierprotein- -> CO2 + 3-oxododecanoyl-acp + ACP | cytosol | 2.3.1.179, 2.3.1.41 | sequence_4_154916_156139 or sequence_4_156228_157802 | -
rxn05340_c0: (3R)-3-Hydroxydodecanoyl-[acyl-carrier-protein]:NADP+ oxidoreductase | NADP + D-3-Hydroxydodecanoyl-[acp] <-> H+ + NADPH + 3-oxododecanoyl-acp | cytosol | 2.3.1.85, 2.3.1.86 | sequence_4_156228_157802 | -
rxn08433_c0: fatty-acyl-ACP hydrolase | H2O + Decanoyl-ACP -> H+ + ACP + Decanoate | cytosol | 3.1.2.14 | - | -
rxn09453_c0: fatty-acid--CoA ligase (decanoate), peroxisomal | ATP + CoA + Decanoate -> H+ + PPi + AMP + Decanoyl-CoA | cytosol | 6.2.1.2, 6.2.1.3 | sequence_4_156327_157814 | -
rxn08438_c0: fatty-acyl-ACP hydrolase | H2O + Octanoyl-ACP -> H+ + ACP + octanoate | cytosol | 3.1.2.14 | - | -
rxn09444_c0: octanoyl-CoA ligase | ATP + CoA + octanoate -> H+ + PPi + AMP + Octanoyl-CoA | cytosol | 6.2.1.2, 6.2.1.3 | sequence_4_156327_157814 | -
rxn05335_c0: (3R)-3-Hydroxypalmitoyl-[acyl-carrier-protein] hydro-lyase | HMA <-> H2O + (2E)-Tetradecenoyl-[acp] | cytosol | 2.3.1.85, 2.3.1.86 | sequence_4_156228_157802 | -
rxn05323_c0: Tetradecanoyl-[acyl-carrier protein]:malonyl-CoA C-acyltransferase(decarboxylating, oxoacyl- and enoyl-reducing) | H+ + NADH + (2E)-Tetradecenoyl-[acp] -> NAD + Myristoyl-ACP | cytosol | 2.3.1.85, 2.3.1.86 | sequence_4_156228_157802 | -
rxn05344_c0: Tetradecanoyl-[acyl-carrier protein]:malonyl-[acyl-carrier-protein] C-acyltransferase (decarboxylating) | H+ + Myristoyl-ACP + Malonyl-acyl-carrierprotein- -> CO2 + 3-oxohexadecanoyl-acp + ACP | cytosol | 2.3.1.179, 2.3.1.41 | sequence_4_154916_156139 or sequence_4_156228_157802 | -
rxn05336_c0: (3R)-3-Hydroxypalmitoyl-[acyl-carrier-protein]:NADP+ oxidoreductase | NADP + R-3-hydroxypalmitoyl-acyl-carrierprotein- <-> H+ + NADPH + 3-oxohexadecanoyl-acp | cytosol | 2.3.1.85, 2.3.1.86 | sequence_4_156228_157802 | -
rxn08434_c0: fatty-acyl-ACP hydrolase | H2O + Myristoyl-ACP -> H+ + ACP + Myristic acid | cytosol | 3.1.2.14 | - | -
rxn05736_c0: acyl-coenzyme A ligase | ATP + CoA + Myristic acid -> H+ + PPi + AMP + Myristoyl-CoA | cytosol | 6.2.1.2, 6.2.1.3 | sequence_4_156327_157814 | -
rxn05339_c0: (3R)-3-Hydroxybutanoyl-[acyl-carrier protein]:NADP+ oxidoreductase | NADP + (R)-3-Hydroxybutanoyl-[acyl-carrier protein] <-> H+ + NADPH + Acetoacetyl-ACP | cytosol | 2.3.1.85, 2.3.1.86 | sequence_4_156228_157802 | -
rxn07997_c0: 3-oxoacyl-[acyl-carrier-protein] synthase (n-C12:1) | H+ + Malonyl-acyl-carrierprotein- + cis-dec-3-enoyl-[acyl-carrier protein] -> CO2 + ACP + 3-oxo-cis-dodec-5-enoyl-[acyl-carrier protein] | cytosol | 2.3.1.179, 2.3.1.41 | sequence_4_154916_156139 | -
rxn07998_c0: 3-oxoacyl-[acyl-carrier-protein] synthase (n-C14:1) | H+ + Malonyl-acyl-carrierprotein- + cis-dodec-5-enoyl-[acyl-carrier protein] -> CO2 + ACP + 3-oxo-cis-myristol-7-eoyl-[acyl-carrier protein] | cytosol | 2.3.1.179, 2.3.1.41 | sequence_4_154916_156139 | -
rxn08000_c0: 3-oxoacyl-[acyl-carrier-protein] synthase (n-C16:1) | H+ + Malonyl-acyl-carrierprotein- + Tetradecenoyl-ACP -> CO2 + ACP + 3-oxo-cis-palm-9-eoyl-[acyl-carrier protein] | cytosol | 2.3.1.179, 2.3.1.41 | sequence_4_154916_156139 | -
rxn08001_c0: 3-oxoacyl-[acyl-carrier-protein] synthase (n-C18:0) | H+ + Malonyl-acyl-carrierprotein- + Palmitoyl-ACP -> CO2 + ACP + 3-Oxooctadecanoyl-[acyl-carrier protein] | cytosol | 2.3.1.179, 2.3.1.41 | sequence_4_154916_156139 | -
rxn08002_c0: 3-oxoacyl-[acyl-carrier-protein] synthase (n-C18:1) | H+ + Malonyl-acyl-carrierprotein- + Hexadecenoyl-ACP -> CO2 + ACP + 3-oxo-cis-vacc-11-enoyl-[acyl-carrier protein] | cytosol | 2.3.1.179, 2.3.1.41 | sequence_4_154916_156139 | -
rxn08448_c0: fatty-acid-CoA ligase (decanoate transport via vectoral Co-A coupling) | ATP [cytosol] + CoA [cytosol] + H+ [extracellular space] + Decanoate [extracellular space] -> 2 H+ [cytosol] + PPi [cytosol] + AMP [cytosol] + Decanoyl-CoA [cytosol] | several | 6.2.1.2, 6.2.1.3 | sequence_4_156327_157814 | -
rxn08449_c0: fatty-acid-CoA ligase (dodecanoate transport via vectoral Co-A coupling) | ATP [cytosol] + CoA [cytosol] + H+ [extracellular space] + ddca [extracellular space] -> 2 H+ [cytosol] + PPi [cytosol] + AMP [cytosol] + Lauroyl-CoA [cytosol] | several | 6.2.1.2, 6.2.1.3 | sequence_4_156327_157814 | -
rxn08450_c0: fatty-acid-CoA ligase (tetradecanoate transport via vectoral Co-A coupling) | ATP [cytosol] + CoA [cytosol] + H+ [extracellular space] + Myristic acid [extracellular space] -> 2 H+ [cytosol] + PPi [cytosol] + AMP [cytosol] + Myristoyl-CoA [cytosol] | several | 6.2.1.2, 6.2.1.3 | sequence_4_156327_157814 | -
rxn08451_c0: fatty-acid-CoA ligase (tetradecenoate transport via vectoral Co-A coupling) | ATP [cytosol] + CoA [cytosol] + H+ [extracellular space] + tetradecenoate [extracellular space] -> H+ [cytosol] + PPi [cytosol] + AMP [cytosol] + Tetradecenoyl-CoA [cytosol] | several | 6.2.1.2, 6.2.1.3 | sequence_4_156327_157814 | -
rxn08452_c0: fatty-acid-CoA ligase (hexadecanoate transport via vectoral Co-A coupling) | ATP [cytosol] + CoA [cytosol] + H+ [extracellular space] + Palmitate [extracellular space] -> 2 H+ [cytosol] + PPi [cytosol] + AMP [cytosol] + Palmitoyl-CoA [cytosol] | several | 6.2.1.2, 6.2.1.3 | sequence_4_156327_157814 | -
rxn08453_c0: fatty-acid-CoA ligase (hexadecenoate transport via vectoral Co-A coupling) | ATP [cytosol] + CoA [cytosol] + H+ [extracellular space] + hexadecenoate [extracellular space] -> H+ [cytosol] + PPi [cytosol] + AMP [cytosol] + Hexadecenoyl-CoA [cytosol] | several | 6.2.1.2, 6.2.1.3 | sequence_4_156327_157814 | -
rxn08454_c0: fatty-acid-CoA ligase (octadecanoate transport via vectoral Co-A coupling) | ATP [cytosol] + CoA [cytosol] + H+ [extracellular space] + ocdca [extracellular space] -> 2 H+ [cytosol] + PPi [cytosol] + AMP [cytosol] + strcoa [cytosol] | several | 6.2.1.2, 6.2.1.3 | sequence_4_156327_157814 | -
rxn08455_c0: fatty-acid-CoA ligase (octadecenoate transport via vectoral Co-A coupling) | ATP [cytosol] + CoA [cytosol] + H+ [extracellular space] + octadecenoate [extracellular space] -> H+ [cytosol] + PPi [cytosol] + AMP [cytosol] + Octadecenoyl-CoA [cytosol] | several | 6.2.1.2, 6.2.1.3 | sequence_4_156327_157814 | -
rxn08456_c0: fatty-acid-CoA ligase (hexanoate transport via vectoral Co-A coupling) | ATP [cytosol] + CoA [cytosol] + H+ [extracellular space] + Hexanoate [extracellular space] -> 2 H+ [cytosol] + PPi [cytosol] + AMP [cytosol] + Hexanoyl-CoA [cytosol] | several | 6.2.1.2, 6.2.1.3 | sequence_4_156327_157814 | -
rxn08457_c0: fatty-acid-CoA ligase (octanoate transport via vectoral Co-A coupling) | ATP [cytosol] + CoA [cytosol] + H+ [extracellular space] + octanoate [extracellular space] -> 2 H+ [cytosol] + PPi [cytosol] + AMP [cytosol] + Octanoyl-CoA [cytosol] | several | 6.2.1.2, 6.2.1.3 | sequence_4_156327_157814 | -
rxn09447_c0: fatty-acid--CoA ligase (octadecynoate) | ATP + CoA + octadecynoate -> PPi + AMP + Octadecynoyl-CoA | cytosol | 6.2.1.2, 6.2.1.3 | sequence_4_156327_157814 | -
rxn09456_c0: fatty-acyl-ACP hydrolase | H2O + Octadecanoyl-ACP -> H+ + ACP + ocdca | cytosol | 3.1.2.14 | - | -
rxn09449_c0: acyl-coenzyme A ligase | ATP + CoA + ocdca -> H+ + PPi + AMP + strcoa | cytosol | 6.2.1.2, 6.2.1.3 | sequence_4_156327_157814 | -
rxn10019_c0: fatty-acid--CoA ligase (Iso-C16:1) | ATP + CoA + Fatty acid (Iso-C16:1) <-> H+ + PPi + AMP + Iso-C16:1 CoA | cytosol | 6.2.1.2, 6.2.1.3 | sequence_4_156327_157814 | -
rxn10020_c0: fatty-acid--CoA ligase (anteiso-C17:1) | ATP + CoA + Fatty acid (Anteiso-C17:1) <-> H+ + PPi + AMP + Anteiso-C17:1 CoA | cytosol | 6.2.1.2, 6.2.1.3 | sequence_4_156327_157814 | -
rxn10021_c0: fatty-acid--CoA ligase (Iso-C17:1) | ATP + CoA + Fatty acid (Iso-C17:1) <-> H+ + PPi + AMP + Iso-C17:1 CoA | cytosol | 6.2.1.2, 6.2.1.3 | sequence_4_156327_157814 | -
rxn10404_c0: fatty-acid--CoA ligase (Iso-C14:0) | ATP + CoA + fa1 -> PPi + AMP + Iso-C14:0 CoA | cytosol | 6.2.1.2, 6.2.1.3 | sequence_4_156327_157814 | -
rxn10405_c0: fatty-acid--CoA ligase (anteiso-C15:0) | ATP + CoA + fa4 -> PPi + AMP + Anteiso-C15:0 CoA | cytosol | 6.2.1.2, 6.2.1.3 | sequence_4_156327_157814 | -
rxn10406_c0: fatty-acid--CoA ligase (Iso-C15:0) | ATP + CoA + fa3 -> PPi + AMP + Iso-C15:0 CoA | cytosol | 6.2.1.2, 6.2.1.3 | sequence_4_156327_157814 | -
rxn10407_c0: fatty-acid--CoA ligase (Iso-C16:0) | ATP + CoA + fa6 -> PPi + AMP + Iso-C16:0 CoA | cytosol | 6.2.1.2, 6.2.1.3 | sequence_4_156327_157814 | -
rxn10409_c0: fatty-acid--CoA ligase (Iso-C17:0) | ATP + CoA + fa11 -> PPi + AMP + Iso-C17:0 CoA | cytosol | 6.2.1.2, 6.2.1.3 | sequence_4_156327_157814 | -
rxn12282_c0: acyl coa transferase (c18:1(c9)) | ATP + CoA + Oleate -> H+ + PPi + AMP + cis-octadec-9-enoyl-coa | cytosol | 6.2.1.2, 6.2.1.3 | sequence_4_156327_157814 | -
rxn13667_c0: b-ketoacyl synthetase (Iso-C14:0) | 12 H+ + 8 NADPH + 4 Malonyl-acyl-carrierprotein- + Iso-C6:0 ACP -> 4 H2O + 4 CO2 + 8 NADP + 4 ACP + Iso-C14:0 ACP | cytosol | 2.3.1.179, 2.3.1.41 | sequence_4_154916_156139 | -
rxn13668_c0: b-ketoacyl synthetase (Iso-C15:0) | 12 H+ + 8 NADPH + 4 Malonyl-acyl-carrierprotein- + Iso-C7:0 ACP -> 4 H2O + 4 CO2 + 8 NADP + 4 ACP + iso-C15:0 ACP | cytosol | 2.3.1.179, 2.3.1.41 | sequence_4_154916_156139 | -
rxn13669_c0: b-ketoacyl synthetase (C15:0) | 15 H+ + 10 NADPH + 5 Malonyl-acyl-carrierprotein- + Fatty Acid (n-C5:0 ACP) -> 5 H2O + 5 CO2 + 10 NADP + 5 ACP + pentadecanoyl-ACP (n-C15:0ACP) | cytosol | 2.3.1.179, 2.3.1.41 | sequence_4_154916_156139 | -
rxn13671_c0: b-ketoacyl synthetase (Iso-C16:0) | 15 H+ + 10 NADPH + 5 Malonyl-acyl-carrierprotein- + Iso-C6:0 ACP -> 5 H2O + 5 CO2 + 10 NADP + 5 ACP + Iso-C16:0 ACP | cytosol | 2.3.1.179, 2.3.1.41 | sequence_4_154916_156139 | -
rxn13673_c0: b-ketoacyl synthetase (C17:0) | 18 H+ + 12 NADPH + 6 Malonyl-acyl-carrierprotein- + Fatty Acid (n-C5:0 ACP) -> 6 H2O + 6 CO2 + 12 NADP + 6 ACP + heptadecanoyl-ACP (n-C17:0ACP) | cytosol | 2.3.1.179, 2.3.1.41 | sequence_4_154916_156139 | -
rxn27984_c0: MALONYL-ACPDECARBOX-RXN | H+ + Malonyl-acyl-carrierprotein- -> CO2 + Acetyl-ACP | cytosol | 2.3.1.179, 2.3.1.41 | sequence_4_154916_156139 | -
rxn05347_c0: Acyl-[acyl-carrier-protein]:malonyl-[acyl-carrier-protein] C-acyltransferase (decarboxylating) | H+ + Malonyl-acyl-carrierprotein- + Acetyl-ACP -> CO2 + Acetoacetyl-ACP + ACP | cytosol | 2.3.1.179, 2.3.1.41 | sequence_4_154916_156139 or sequence_4_156228_157802 | -
rxn34724_c0: RXN-9548 | H2O + Stearoyl-[acyl-carrier protein] -> H+ + ACP + ocdca | cytosol | 3.1.2.14 | - | -

Genes: sequence_4_156327_157814, sequence_4_156228_157802, sequence_4_154916_156139, sequence_7_137597_135354